Cardiolipin Biosynthesis CL(i-12:0/i-21:0/i-20:0/i-16:0) (SMP0054232, PW055140)

Organism: Homo sapiens
Category: Disease

Description:
Cardiolipin (CL) is an important component of the inner mitochondrial membrane where it constitutes about 20% of the total lipid composition. It is essential for the optimal function of numerous enzymes that are involved in mitochondrial energy metabolism. (Wikipedia) Cardiolipin biosynthesis occurs mainly in the mitochondria, but there also exists an alternative synthesis route for CDP-diacylglycerol that takes place in the endoplasmic reticulum. This second route may supplement this pathway. All membrane-localized enzymes are coloured dark green in the image. First, dihydroxyacetone phosphate (or glycerone phosphate) from glycolysis is used by the cytosolic enzyme glycerol-3-phosphate dehydrogenase [NAD(+)] to synthesize sn-glycerol 3-phosphate. Second, the mitochondrial outer membrane enzyme glycerol-3-phosphate acyltransferase esterifies an acyl-group to the sn-1 position of sn-glycerol 3-phosphate to form 1-acyl-sn-glycerol 3-phosphate (lysophosphatidic acid or LPA). Third, the enzyme 1-acyl-sn-glycerol-3-phosphate acyltransferase converts LPA into phosphatidic acid (PA or 1,2-diacyl-sn-glycerol 3-phosphate) by esterifying an acyl-group to the sn-2 position of the glycerol backbone. PA is then transferred to the inner mitochondrial membrane to continue cardiolipin synthesis. Fourth, magnesium-dependent phosphatidate cytidylyltransferase catalyzes the conversion of PA into CDP-diacylglycerol. Fifth, CDP-diacylglycerol--glycerol-3-phosphate 3-phosphatidyltransferase synthesizes phosphatidylglycerophosphate (PGP). Sixth, phosphatidylglycerophosphatase and protein-tyrosine phosphatase dephosphorylates PGP to form phosphatidylglycerol (PG). Last, cardiolipin synthase catalyzes the synthesis of cardiolipin by transferring a phosphatidyl group from a second CDP-diacylglycerol to PG. It requires a divalent metal cation cofactor. Newly synthesized cardiolipins undergo remodeling, a process carried out by the enzyme tafazzin. A mutated tafazzin gene disrupts this post-synthetic remodeling and causes Barth syndrome (BTHS), an X-linked human disease (PMID: 16973164). BTHS patients seem to lack acyl specificity and consequently, many potential cardiolipin species can exist (PMID: 16226238).

Reactions and transport:
1. NADH + Dihydroxyacetone phosphate + Hydrogen Ion => NAD + Glycerol 3-phosphate; catalysed by Glycerol-3-phosphate dehydrogenase [NAD(+)], cytoplasmic (GPD1)
2. Isododecanoyl-CoA + Glycerol 3-phosphate => Coenzyme A + LPA(i-12:0/0:0); catalysed by Glycerol-3-phosphate acyltransferase 1, mitochondrial (GPAM)
3. LPA(i-12:0/0:0) + Isoheneicosanoyl-CoA => Coenzyme A + PA(i-12:0/i-21:0); catalysed by 1-acyl-sn-glycerol-3-phosphate acyltransferase epsilon (AGPAT5)
4. Cytidine triphosphate + PA(i-12:0/i-21:0) => CDP-DG(i-12:0/i-21:0) + Pyrophosphate; catalysed by Phosphatidate cytidylyltransferase 2 (CDS2); EC 2.7.7.41
5. CDP-DG(i-12:0/i-21:0) + Glycerol 3-phosphate => Cytidine monophosphate + PGP(i-12:0/i-21:0); catalysed by CDP-diacylglycerol--glycerol-3-phosphate 3-phosphatidyltransferase, mitochondrial (PGS1); EC 2.7.8.5
6. Water + PGP(i-12:0/i-21:0) => Phosphate + PG(i-12:0/i-21:0); catalysed by Phosphatidylglycerophosphatase and protein-tyrosine phosphatase 1 (PTPMT1)
7. CDP-DG(i-20:0/i-16:0) + PG(i-12:0/i-21:0) => Cytidine monophosphate + CL(i-12:0/i-21:0/i-20:0/i-16:0); catalysed by Cardiolipin synthase (CRLS1)

Linked pathways:
Glycolysis via Dihydroxyacetone phosphate

Proteins:
Phosphatidate cytidylyltransferase 2 (CDS2, O95674); Cardiolipin synthase (CRLS1, Q9UJA2); CDP-diacylglycerol--glycerol-3-phosphate 3-phosphatidyltransferase, mitochondrial (PGS1, Q32NB8); Glycerol-3-phosphate acyltransferase 1, mitochondrial (GPAM, Q9HCL2); Glycerol-3-phosphate dehydrogenase [NAD(+)], cytoplasmic (GPD1, P21695); Phosphatidylglycerophosphatase and protein-tyrosine phosphatase 1 (PTPMT1, Q8WUK0); 1-acyl-sn-glycerol-3-phosphate acyltransferase epsilon (AGPAT5, Q9NUQ2)

Metabolites:
CDP-DG(i-12:0/i-21:0); CDP-DG(i-20:0/i-16:0); CL(i-12:0/i-21:0/i-20:0/i-16:0); Coenzyme A; Cytidine monophosphate; Cytidine triphosphate; Dihydroxyacetone phosphate; Glycerol 3-phosphate; Hydrogen Ion; Isododecanoyl-CoA; Isoheneicosanoyl-CoA; LPA(i-12:0/0:0); NAD; NADH; PA(i-12:0/i-21:0); PG(i-12:0/i-21:0); PGP(i-12:0/i-21:0); Phosphate; Pyrophosphate; Water

References:
PMID 16678169, PMID 21173190, PMID 22409430, PMID 18238778, PMID 16460752, PMID 24549054, PMID 7772607, PMID 14702039, PMID 17974005